One subsystem of Model Exported from COBRA Toolbox (emilpaulitz/PCM), a genome-scale metabolic model of an organism or community that the file does not name: 4 reactions and 9 genes.

1. NAD kinase, EC 2.7.1.23
   Adenosine 5-triphosphate + NAD+ => NADP+ + Adenosine 5-diphosphate + H+, proton  (chloroplast)
   Genes: ATAre_1_1G29840

2. NADPH:NAD+ oxidoreductase, EC 1.6.1.1, 1.6.1.2, 1.6.1.3
   NAD+ + NADPH <=> NADH + NADP+  (chloroplast)

3. NADP+ 2'-phosphohydrolase, EC 3.1.3.108
   H2O, water + NADP+ => NAD+ + Orthophosphate  (chloroplast)
   Genes: GRMZM5G839422_T01.CDS or GRMZM2G110063_T01.CDS or GRMZM2G110063_T02.CDS
   Note: Evidence and GPR from Uniprot or BRENDA

4. ATP:NADH 2'-phosphotransferase, EC 2.7.1.86
   Adenosine 5-triphosphate + NADH => NADPH + Adenosine 5-diphosphate + H+, proton  (chloroplast)
   Genes: Potri.001G256100 or Potri.009G051500 or Potri.T085300 or Potri.011G104400 or Potri.T085900
   Note: Evidence and GPR from Uniprot or BRENDA

Genes: ATAre_1_1G29840, GRMZM5G839422_T01.CDS, GRMZM2G110063_T01.CDS, GRMZM2G110063_T02.CDS, Potri.001G256100, Potri.009G051500, Potri.T085300, Potri.011G104400, Potri.T085900

Subsystem: MetaCyc:NAD(P)/NADPH interconversion